1948480.0 (lanl/friendlyNets): Terpenoid backbone biosynthesis
Organism: Dehalococcoidia bacterium UBA2158
11 reactions and 3 genes.
The model file names no subsystems; reactions are grouped by the subsystem or pathway that their identifiers have in BiGG, VMH, KEGG or MetaCyc, so a group may be only a fragment of its pathway.

reaction | equation | compartment | EC | gene rule | PMID
rxn03910_c0: 2-Phospho-4-(cytidine 5'-diphospho)-2-C-methyl-D-erythritol CMP-lyase (cyclizing) | 2-phospho-4--cytidine5-diphospho-2-C-methyl-D-erythritol ⇌ 2-C-methyl-D-erythritol2-4-cyclodiphosphate + CMP | cytosol | 4.6.1.12 | MCZ7578759.1 | -
rxn03907_c0: CTP: 2-C-Methyl-D-erythritol 4-phosphate cytidylyltransferase | 2-C-methyl-D-erythritol4-phosphate + CTP → 4--cytidine5-diphospho-2-C-methyl-D-erythritol + PPi | cytosol | 2.7.7.60 | MCZ7578760.1 | -
rxn01501_c0: (R)-Mevalonate:NADP+ oxidoreductase (CoA acylating) | 2 NADPH + 2 H+ + HMG-CoA → Mevalonic acid + 2 NADP + CoA | cytosol | 1.1.1.34 | - | -
rxn20839_c0: isopentenyl phosphate kinase | ATP + H+ + Isopentenyl phosphate → ADP + Isopentenyldiphosphate | cytosol | 2.7.4.-, 2.7.4.26 | - | -
rxn16108_c0: (2E,6E)-farnesyl-diphosphate:isopentenyl-diphosphate farnesyltranstransferase (adding 4 isopentenyl units) | 4 Isopentenyldiphosphate + Farnesyldiphosphate → 4 PPi + 4 H+ + all-trans-Heptaprenyl diphosphate | cytosol | 2.5.1.30 | MCZ7575849.1 | -
rxn00830_c0: Isopentenyl-diphosphate delta3-delta2-isomerase | Isopentenyldiphosphate → DMAPP | cytosol | 5.3.3.2 | - | -
rxn01213_c0: Dimethylallyl-diphosphate:isopentenyl-diphosphate | Isopentenyldiphosphate + DMAPP → Geranyldiphosphate + PPi + H+ | cytosol | 2.5.1.1 | - | -
rxn01466_c0: Geranyl-diphosphate:isopentenyl-diphosphate geranyltrans-transferase | Isopentenyldiphosphate + Geranyldiphosphate → PPi + H+ + Farnesyldiphosphate | cytosol | 2.5.1.10 | - | -
rxn04308_c0: (2E,6E)-farnesyl-diphosphate:isopentenyl-diphosphate cistransferase (adding 8 isopentenyl units) | 7 Isopentenyldiphosphate + trans,trans,cis-Geranylgeranyl diphosphate → 7 PPi + 7 H+ + Bactoprenyl diphosphate | cytosol | 2.5.1.31 | - | -
rxn06710_c0: S-Adenosyl-L-methionine:protein-C-terminal-S-farnesyl-L-cysteine O-methyltransferase | Protein C-terminal S-farnesyl-L-cysteine methyl ester + S-Adenosyl-homocysteine → Protein C-terminal S-farnesyl-L-cysteine + S-Adenosyl-L-methionine | cytosol | 2.1.1.100 | - | -
rxn16687_c0: prenylcycteine methylesterase | H+ + Methanol + Protein C-terminal S-farnesyl-L-cysteine → H2O + Protein C-terminal S-farnesyl-L-cysteine methyl ester | cytosol | 3.1.1.- | - | -